Cyanoamino acid metabolism in Mycobacterium africanum (strain GM041182)
Subsystem of Path2Models BMID000000140384, a genome-scale metabolic model of Mycobacterium africanum (strain GM041182). It holds 5 reactions and 11 genes.
The model assigns no subsystems; reactions are grouped by the KEGG pathway of their KEGG reaction, so a group may be only a fragment of its pathway. Arrows are two-way because the pipeline did not curate directions.

reaction | equation | compartment | EC | gene rule | PMID
5,10-Methylenetetrahydrofolate:glycine hydroxymethyltransferase | (6R)-5,10-methylenetetrahydrofolate + H2O + glycine ⇌ L-serine + (6S)-5,6,7,8-tetrahydrofolate | intracellular | 2.1.2.1 | MAF_00700 or MAF_11080 or MAF_22220 or MetaCyc_GJCK_73_MONOMER or MetaCyc_GJCK_1120_MONOMER | -
(5-Glutamyl)-peptide:amino-acid 5-glutamyltransferase | H2O + gamma-Glutamyl-beta-cyanoalanine ⇌ H(+) + 3-cyano-L-alaninate + L-glutamate | intracellular | 2.3.2.2 | MAF_07850 or MAF_24080 | -
gamma-Glutamyl-beta-aminopropiononitrile amidohydrolase | H2O + gamma-glutamyl-beta-aminopropiononitrile ⇌ β-aminopropionitrile + L-glutamate | intracellular | 2.3.2.2 | MAF_07850 or MAF_24080 | -
L-Asparagine amidohydrolase | NH4(+) + L-aspartate(1-) ⇌ L-asparagine zwitterion + H2O | intracellular | 3.5.1.1, 3.5.1.38, 3.5.5.4 | MAF_15650 or MAF_22120 or MetaCyc_GJCK_1581_MONOMER | -
L-aspartate:ammonia ligase (AMP-forming) | H(+) + diphosphate(3-) + AMP + L-asparagine zwitterion ⇌ NH4(+) + ATP + L-aspartate(1-) | intracellular | 6.3.1.1, 6.3.5.4 | MAF_15650 or MAF_22120 or MetaCyc_GJCK_2223_MONOMER | -